One subsystem of Gut microbiome atlas model msp_1365, a genome-scale metabolic model of Megasphaera sp. UBA1696 (metagenomic species pangenome msp_1365): 14 reactions.
The model file names no subsystems; reactions are grouped by the subsystem or pathway that their identifiers have in BiGG, VMH, KEGG or MetaCyc, so a group may be only a fragment of its pathway.

reaction | equation | compartment | EC | gene rule | PMID
5,6,7,8-Tetrahydrofolate:NAD+ oxidoreductase | NADH + H+ + Dihydrofolate → NAD + Tetrahydrofolate | cytosol | 1.5.1.3 | - | -
Formate:tetrahydrofolate ligase (ADP-forming) | ATP + Formate + Tetrahydrofolate → ADP + Phosphate + 10-Formyltetrahydrofolate | cytosol | 3.5.4.9, 6.3.4.3 | - | -
10-Formyltetrahydrofolate:L-methionyl-tRNA N-formyltransferase | 10-Formyltetrahydrofolate + L-Methionyl-tRNA → H+ + Tetrahydrofolate + N-Formylmethionyl-tRNA | cytosol | 2.1.2.9 | - | -
dihydrofolate reductase | 2 NADP + Tetrahydrofolate → 2 NADPH + 2 H+ + Folate | cytosol | 1.5.1.3 | - | -
5,6,7,8-Tetrahydrofolate:NAD+ oxidoreductase | 2 NAD + Tetrahydrofolate ⇌ 2 NADH + 2 H+ + Folate | cytosol | 1.5.1.3 | - | -
5,6,7,8-Tetrahydrofolate:NADP+ oxidoreductase | NADPH + H+ + Dihydrofolate → NADP + Tetrahydrofolate | cytosol | 1.5.1.3 | - | -
5-methyltetrahydrofolate:NADP+ oxidoreductase | NADPH + H+ + 5-10-Methylenetetrahydrofolate → NADP + 5-Methyltetrahydrofolate | cytosol | 1.5.1.20, 1.7.99.5 | - | -
Dihydrofolate:NAD+ oxidoreductase | NAD + Dihydrofolate → NADH + H+ + Folate | cytosol | 1.5.1.3 | - | -
Dihydrofolate:NADP+ oxidoreductase | NADP + Dihydrofolate → NADPH + H+ + Folate | cytosol | 1.5.1.3 | - | -
5-Formyltetrahydrofolate cyclo-ligase (ADP-forming) | ATP + 5-Formyltetrahydrofolate → ADP + Phosphate + 5-10-Methenyltetrahydrofolate | cytosol | 6.3.3.2 | - | -
rxn03005 | H2O + 5-10-Methenyltetrahydrofolate + GAR → 2 H+ + Tetrahydrofolate + N-Formyl-GAR | cytosol | 2.1.2.2 | - | -
5-Formiminotetrahydrofolate ammonia-lyase (cyclizing) | 2 H+ + 5-Formiminotetrahydrofolate → NH3 + 5-10-Methenyltetrahydrofolate | cytosol | 4.3.1.4 | - | -
5-Formyltetrahydrofolate:L-glutamate N-formiminotransferase | L-Glutamate + 5-Formyltetrahydrofolate → H+ + Tetrahydrofolate + N-Formyl-L-glutamate | cytosol | 2.1.2.5 | - | -
5-methyltetrahydrofolate:NAD+ oxidoreductase | NADH + H+ + 5-10-Methylenetetrahydrofolate → NAD + 5-Methyltetrahydrofolate | cytosol | 1.5.1.20 | - | -

Subsystem: One carbon pool by folate